M14_S347.asm1 (Gibbons-Lab/2023_cdiff_venturelli): Glyoxylate and dicarboxylate metabolism
Organism: an organism or community that the file does not name
5 reactions and 5 genes.
The model file names no subsystems; reactions are grouped by the subsystem or pathway that their identifiers have in BiGG, VMH, KEGG or MetaCyc, so a group may be only a fragment of its pathway.

- Glycolate + O2 -> Glyoxylate + Hydrogen peroxide in the cytosol. Glycolate oxidase (EC 1.1.3.15), encoded by M14_S347_k141_266_111.
- Glyoxylate + H2O + NAD+ -> 2 H+ + NADH + Oxalate in the cytosol. Glyoxylate oxidase, no gene assigned.
- Glyoxylate + L-Serine <-> Glycine + Hydroxypyruvate in the cytosol. Serine-glyoxilate aminotransferase (EC 2.6.1.45), encoded by M14_S347_k141_294_24.
- (R)-3-Hydroxybutyryl-CoA <-> Crotonoyl-CoA + H2O in the cytosol. (3R)-3-Hydroxybutanoyl-CoA hydro-lyase (EC 4.2.1.55), encoded by M14_S347_k141_24_30 or M14_S347_k141_266_18.
- 2-Hydroxy-3-oxopropanoate + H+ + NADPH -> (R)-Glycerate + NADP+ in the cytosol. Tartronate semialdehyde reductase (NADP), encoded by M14_S347_k141_207_130.

Genes: M14_S347_k141_266_111, M14_S347_k141_24_30, M14_S347_k141_266_18, M14_S347_k141_294_24, M14_S347_k141_207_130